AGORA2 Bacillus cereus Rock3 44: Terpenoid backbone biosynthesis
Organism: Bacillus cereus Rock3 44
15 reactions and 9 genes.

reaction | equation | compartment | EC | gene rule | PMID
DXPS: 1-deoxy-D-xylulose 5-phosphate synthase | Glyceraldehyde 3-phosphate + H+ + Pyruvate -> CO2 + 1-deoxy-D-xylulose 5-phosphate | cytosol | 4.1.3.37 | BCERE0022_RS16275 | -
DXPRIr: 1-deoxy-D-xylulose reductoisomerase, reversible | 1-deoxy-D-xylulose 5-phosphate + H+ + NADPH <-> 2-C-methyl-D-erythritol 4-phosphate + NADP+ | cytosol | 1.1.1.267 | BCERE0022_RS14755 | -
MEPCT: 2-C-methyl-D-erythritol 4-phosphate cytidylyltransferase | 2-C-methyl-D-erythritol 4-phosphate + CTP + H+ -> 4-(cytidine 5-diphospho)-2-C-methyl-D-erythritol + Diphosphate | cytosol | 2.7.7.60 | BCERE0022_RS00450 | -
CDPMEK: 4-(cytidine 5-diphospho)-2-C-methyl-D-erythritol kinase | 4-(cytidine 5-diphospho)-2-C-methyl-D-erythritol + ATP -> 2-phospho-4-(cytidine 5-diphospho)-2-C-methyl-D-erythritol + ADP + H+ | cytosol | 2.7.1.148 | BCERE0022_RS00240 | -
MECDPS: 2-C-methyl-D-erythritol 2,4-cyclodiphosphate synthase | 2-phospho-4-(cytidine 5-diphospho)-2-C-methyl-D-erythritol -> 2-C-methyl-D-erythritol 2,4-cyclodiphosphate + CMP | cytosol | 4.6.1.12 | BCERE0022_RS00455 | -
MECDPDH2: 2C-methyl-D-erythritol 2,4 cyclodiphosphate dehydratase | 2-C-methyl-D-erythritol 2,4-cyclodiphosphate + NADH -> 1-hydroxy-2-methyl-2-(E)-butenyl 4-diphosphate + H2O + NAD+ | cytosol | 1.17.7.1 | BCERE0022_RS16665 | -
DMPPS: 1-hydroxy-2-methyl-2-(E)-butenyl 4-diphosphate reductase (dmpp) | 1-hydroxy-2-methyl-2-(E)-butenyl 4-diphosphate + H+ + NADH -> Dimethylallyl diphosphate + H2O + NAD+ | cytosol | 1.17.1.2 | BCERE0022_RS16810 | -
DMPPS2r: 4-hydroxy-3-methylbut-2-enyl diphosphate reductase (NADP), reversible | 1-hydroxy-2-methyl-2-(E)-butenyl 4-diphosphate + H+ + NADPH <-> Dimethylallyl diphosphate + H2O + NADP+ | cytosol | 1.17.1.2 | BCERE0022_RS16810 | -
IPDPS: 1-hydroxy-2-methyl-2-(E)-butenyl 4-diphosphate reductase (ipdp) | 1-hydroxy-2-methyl-2-(E)-butenyl 4-diphosphate + H+ + NADH -> H2O + Isopentenyl diphosphate + NAD+ | cytosol | 1.17.1.2 | BCERE0022_RS16810 | -
GGTT: geranylgeranyltranstransferase | 2-trans,6-trans,10-trans-geranylgeranyl diphosphate(3-) + Isopentenyl diphosphate -> all-trans-Pentaprenyl diphosphate + Diphosphate | cytosol | 2.5.1.81 | BCERE0022_RS06335 or BCERE0022_RS06345 | -
PPTT: trans-pentaprenyltranstransferase | Isopentenyl diphosphate + all-trans-Pentaprenyl diphosphate -> all-trans-Hexaprenyl diphosphate + Diphosphate | cytosol | 2.5.1.90 | BCERE0022_RS06335 or BCERE0022_RS06345 | -
HEXTT: trans-hexaprenyltranstransferase | all-trans-Hexaprenyl diphosphate + Isopentenyl diphosphate -> all-trans-Heptaprenyl diphosphate + Diphosphate | cytosol | 2.5.1.30 | BCERE0022_RS06345 and BCERE0022_RS06335 | -
HETT: all-trans-Heptaprenyltransferase | all-trans-Heptaprenyl diphosphate + Isopentenyl diphosphate -> all-trans-Octaprenyl diphosphate + Diphosphate | cytosol | 2.5.1.90 | - | -
PREN: prenyl transferase | Farnesyl diphosphate + 4 Isopentenyl diphosphate -> all-trans-Heptaprenyl diphosphate + 4 Diphosphate | cytosol | 2.5.1.30 | - | -
IPDPS2: isopentenyl-diphosphateNAD(P)+ oxidoreductase | 1-hydroxy-2-methyl-2-(E)-butenyl 4-diphosphate + H+ + NADPH -> H2O + Isopentenyl diphosphate + NADP+ | cytosol | 1.17.1.2 | BCERE0022_RS16810 | -

Genes: BCERE0022_RS00240, BCERE0022_RS16810, BCERE0022_RS14755, BCERE0022_RS16275, BCERE0022_RS06335, BCERE0022_RS06345, BCERE0022_RS16665, BCERE0022_RS00455, BCERE0022_RS00450